SRR9220337.asm1 (Gibbons-Lab/2021_microbiome_course_data): Aromatic Compounds Degradation, Toluene Pathway
Organism: an organism or community that the file does not name
9 reactions and 1 gene.
The model file names no subsystems; reactions are grouped by the subsystem or pathway that their identifiers have in BiGG, VMH, KEGG or MetaCyc, so a group may be only a fragment of its pathway.

1. Toluene monooxygenase  pWW0 (PXMO), EC 1.14.13.-
   H+ + NADH + O2 + P-methyltoluene → 4-methylbenzyl alcohol + H2O + NAD+  (cytosol)

2. Benzyl alcohol dehydrogenase (4MBZALDH), EC 1.1.1.21, 1.1.1.90
   4-methylbenzyl alcohol + NAD+ → P-methylbenzaldehyde + H+ + NADH  (cytosol)

3. Benzaldehyde dehydrogenase (4MBZDH), EC 1.2.1.28, 1.2.1.3, 1.2.1.7
   P-methylbenzaldehyde + H2O + NAD+ → 2 H+ + NADH + P-toluate  (cytosol)

4. Benzoate 1 2 dioxygenase (PTOLDOX), EC 1.14.12.-, 1.14.12.10
   H+ + NADH + O2 + P-toluate → Cis-1,2-Dihydroxy-4-methylcyclohexa-3,5-diene-1-carboxylate + NAD+  (cytosol)

5. 1 2 dihydrodihydroxybenzoate dehydrogenase (DH4MCHCDH), EC 1.3.1.67
   Cis-1,2-Dihydroxy-4-methylcyclohexa-3,5-diene-1-carboxylate + NAD+ → 4-Methylcatechol + CO2 + NADH  (cytosol)

6. Catechol 2 3 dioxygenase (4MCAT23DOX), EC 1.13.11.2
   4-Methylcatechol + O2 → H+ + 2-Hydroxy-5-methyl-cis,cis-muconic semialdehyde  (cytosol)

7. 2 hydroxymuconic semi aldehyde  p xylene (HMSH2), EC 3.7.1.9
   H2O + 2-Hydroxy-5-methyl-cis,cis-muconic semialdehyde → 2-Hydroxy-cis-hex-2,4-dienoate + Formate + H+  (cytosol)

8. 2 oxopent 4 enoate hydratase p xylene (OP4ENH2), EC 4.2.1.132, 4.2.1.80
   2-Hydroxy-cis-hex-2,4-dienoate + H2O → 4-Hydroxy-2-oxohexanoic acid  (cytosol)

9. 4-hydroxy-2-oxopentanoate aldolase(p-xylene) (HOPNTAL2), EC 4.1.2.n4, 4.1.3.39, 4.1.3.43
   4-Hydroxy-2-oxohexanoic acid → Propanal + Pyruvate  (cytosol)
   Genes: k141_678_33